Path2Models BMID000000141406: Steroid biosynthesis
Organism: Wolbachia pipientis wMel
14 reactions and 4 genes.
The model assigns no subsystems; reactions are grouped by the KEGG pathway of their KEGG reaction, so a group may be only a fragment of its pathway. Arrows are two-way because the pipeline did not curate directions.

reaction | equation | compartment | EC | gene rule | PMID
MNXR8602_i: presqualene-diphosphate diphosphate-lyase (reducing, squalene-forming) | H(+) + presqualene diphosphate + NADPH <-> diphosphate(3-) + squalene + NADP(+) | intracellular | 1.3.1.-, 1.3.1.96, 2.5.1.21 | - | -
MNXR7574_i: calcidiol,NADPH:oxygen oxidoreductase (1-hydroxylating) | H(+) + dioxygen + NADPH + calcidiol <-> calcitriol + H2O + NADP(+) | intracellular | 1.14.13.13 | MetaCyc_FBGN0024274_MONOMER | -
MNXR6046_i: lanosterol D24-reductase | H(+) + NADPH + 5alpha-cholesta-7,24-dien-3beta-ol <-> NADP(+) + 5alpha-cholest-7-en-3beta-ol | intracellular | 1.3.1.72 | - | -
MNXR3339_i: 5alpha-cholest-7-en-3beta-ol, NADPH:oxygen 5-oxidoreductase | 2 H2O + NADP(+) + cholesta-5,7-dien-3beta-ol <-> H(+) + dioxygen + NADPH + 5alpha-cholest-7-en-3beta-ol | intracellular | 1.14.21.6, 1.3.3.2 | - | -
MNXR1852_i: 5alpha-Cholest-7-en-3beta-ol delta7-delta8-isomerase | 5alpha-cholest-8-en-3beta-ol <-> 5alpha-cholest-7-en-3beta-ol | intracellular | 5.3.3.5 | - | -
MNXR4898_i: squalene,NADPH:oxygen oxidoreductase (2,3-epoxidizing) | H(+) + squalene + dioxygen + NADPH <-> (S)-2,3-epoxysqualene + H2O + NADP(+) | intracellular | 1.14.13.132, 1.14.99.7 | - | -
MNXR5471_i: cholesterol:NADP+ Delta24-oxidoreductase | H(+) + NADPH + desmosterol <-> cholesterol + NADP(+) | intracellular | 1.3.1.72 | - | -
MNXR5661_i: Acyl-CoA:cholesterol O-acyltransferase | cholesterol + acyl-CoA <-> CoA + cholesterol ester | intracellular | 2.3.1.26 | MetaCyc_FBGN0037612_MONOMER or MetaCyc_FBGN0004797_MONOMER or MetaCyc_FBGN0031327_MONOMER | -
MNXR1552_i: Cholesterol:NADP+ delta7-oxidoreductase | H(+) + NADPH + cholesta-5,7-dien-3beta-ol <-> cholesterol + NADP(+) | intracellular | 1.3.1.21 | - | -
MNXR1000_i: 4,4-dimethyl-5a-cholesta-8,24-dien-3b-ol:NADP+ D14-oxidoreductase | H(+) + 4,4-dimethyl-5alpha-cholesta-8,14,24-trien-3beta-ol + NADPH <-> NADP(+) + 14-demethyllanosterol | intracellular | 1.3.1.70 | - | -
MNXR60423_i: R07494 | CO(2) + 3-dehydro-4-methylzymosterol + NADPH <-> 4α-carboxy-4β-methyl-5α-cholesta-8,24-dien-3β-ol + NADP(+) | intracellular | 1.1.1.170 | - | -
MNXR5332_i: R03611 | H2O + NADP(+) + calcidiol <-> H(+) + calciol + dioxygen + NADPH | intracellular | 1.14.13.13, 1.14.13.159 | - | -
MNXR56252_i: 4alpha-methylzymosterol:NADP+ 3-oxidoreductase | H(+) + 3-dehydro-4-methylzymosterol + NADPH <-> 4alpha-methylzymosterol + NADP(+) | intracellular | 1.1.1.270 | - | -
MNXR1851_i: delta8,24-Cholestadien-3beta-ol delta7-delta8-isomerase | 5alpha-cholesta-7,24-dien-3beta-ol <-> zymosterol | intracellular | 1.1.1.53, 5.3.3.1, 5.3.3.5 | - | -